Glycolysis/gluconeogenesis in Enterococcus faecium E1258
Subsystem of AGORA2 Enterococcus faecium E1258, a genome-scale metabolic model of Enterococcus faecium E1258, version 2.01. It holds 29 reactions and 45 genes.

- H2O + Salicin 6-phosphate → 2-(Hydroxymethyl)phenol + D-Glucose 6-phosphate in the cytosol. 6-phospho-beta-glucosidase (EC 3.2.1.86), encoded by OGW_RS08980 or OGW_RS16530 or OGW_RS16090 or OGW_RS07775 or OGW_RS13105 or OGW_RS07245 or OGW_RS13120 or OGW_RS07780. MetaNetX MNXR68225.
- D-Glucose 6-phosphate ⇌ beta-D-glucose 6-phosphate in the cytosol. alpha-D-Glucose 6-phosphate ketol-isomerase (EC 5.3.1.9), encoded by OGW_RS07025. MetaNetX MNXR69084.
- beta-D-glucose 6-phosphate ⇌ D-Fructose 6-phosphate in the cytosol. beta-D-Glucose 6-phosphate ketol-isomerase (EC 5.3.1.9), encoded by OGW_RS07025. MetaNetX MNXR82946.
- ATP + D-Fructose 6-phosphate → ADP + D-Fructose 1,6-bisphosphate + H+ in the cytosol. Phosphofructokinase (EC 2.7.1.11), encoded by 1138892.3.1789_22.peg. MetaNetX MNXR102507.
- D-Fructose 1,6-bisphosphate ⇌ Dihydroxyacetone phosphate + Glyceraldehyde 3-phosphate in the cytosol. Fructose-Bisphosphate Aldolase (EC 4.1.2.13), encoded by 1138892.3.1451_5.peg or 1138892.3.2018_5.peg. Rhea 14732; KEGG R01068; MetaNetX MNXR99459.
- Dihydroxyacetone phosphate ⇌ Glyceraldehyde 3-phosphate in the cytosol. Triose-Phosphate Isomerase (EC 5.3.1.1), encoded by 1138892.3.416_45.peg. KEGG R01015; MetaNetX MNXR104918.
- Glyceraldehyde 3-phosphate + NAD+ + phosphate ⇌ 3-Phospho-D-glyceroyl phosphate + H+ + NADH in the cytosol. Glyceraldehyde-3-Phosphate Dehydrogenase (EC 1.2.1.12, 1.2.1.59), encoded by 1138892.3.1029_11.peg or 1138892.3.418_11.peg. Rhea 10303; KEGG R01061; MetaNetX MNXR100040.
- 3-Phospho-D-glycerate + ATP ⇌ 3-Phospho-D-glyceroyl phosphate + ADP in the cytosol. Phosphoglycerate Kinase (EC 2.7.2.3), encoded by 1138892.3.417_30.peg. Rhea 14804; KEGG R01512; MetaNetX MNXR102538.
- D-Fructose 1,6-bisphosphate + H2O → D-Fructose 6-phosphate + phosphate in the cytosol. Fructose-Bisphosphatase (EC 3.1.3.11), encoded by 1138892.3.446_9.peg. MetaNetX MNXR99465.
- D-Glucose 6-phosphate ⇌ D-Fructose 6-phosphate in the cytosol. Glucose-6-Phosphate Isomerase (EC 5.3.1.9), encoded by 1138892.3.189_27.peg. MetaNetX MNXR102535.
- beta D-Glucose 1-phosphate ⇌ beta-D-glucose 6-phosphate in the cytosol. phosphoglucomutase (EC 5.4.2.2), encoded by OGW_RS17675 or OGW_RS12930 or OGW_RS15995 or OGW_RS18770 or OGW_RS08845. MetaNetX MNXR6562.
- D-Glucose 1-phosphate ⇌ D-Glucose 6-phosphate in the cytosol. Phosphoglucomutase (EC 5.4.2.2, 5.4.2.5, 5.4.2.8), encoded by OGW_RS07765. KEGG R08639; MetaNetX MNXR102548.
- H2O + Salicin 6-phosphate → 2-(Hydroxymethyl)phenol + beta-D-glucose 6-phosphate in the cytosol. Salicin 6 phosphate glucohydrolase (EC 3.2.1.86), encoded by OGW_RS07245 or OGW_RS13120 or OGW_RS07780 or OGW_RS08980 or OGW_RS16530 or OGW_RS07775 or OGW_RS16090 or OGW_RS13105. MetaNetX MNXR54928.
- Arbutin 6-phosphate + H2O → D-Glucose 6-phosphate + Hydroquinone in the cytosol. Arbutin 6-phosphate glucohydrolase (EC 3.2.1.86), encoded by OGW_RS07775 or OGW_RS16090 or OGW_RS13105 or OGW_RS08980 or OGW_RS16530 or OGW_RS07245 or OGW_RS07780 or OGW_RS13120. MetaNetX MNXR80352.
- Arbutin 6-phosphate + H2O → beta-D-glucose 6-phosphate + Hydroquinone in the cytosol. Arbutin 6-phosphate glucohydrolase (EC 3.2.1.86), encoded by OGW_RS08980 or OGW_RS16530 or OGW_RS16090 or OGW_RS13105 or OGW_RS07775 or OGW_RS07245 or OGW_RS07780 or OGW_RS13120. MetaNetX MNXR79708.
- Acetate + ATP + CoA → Acetyl-CoA + AMP + Diphosphate in the cytosol. Acetyl Coenzyme A Synthetase (EC 6.2.1.1), no gene assigned. Rhea 23179; KEGG R00235; MetaNetX MNXR95413.
- S-Acetyldihydrolipoamide + CoA ⇌ Acetyl-CoA + dihydrolipoamide in the cytosol. pyruvate dehydrogenase (dihydrolipoamide) reversible (EC 2.3.1.12), encoded by OGW_RS11390. MetaNetX MNXR55828.
- dihydrolipoamide + NAD+ → H+ + lipoamide + NADH in the cytosol. pyruvate dehydrogenase (dihydrolipoamide dehydrogenase) (EC 1.8.1.4), encoded by OGW_RS11385 or OGW_RS09410. MetaNetX MNXR55548.
- Ethanol + NAD+ ⇌ Acetaldehyde + H+ + NADH in the cytosol. alcohol dehydrogenase (ethanol) (EC 1.1.1.1, 1.1.1.71), encoded by OGW_RS13765. Rhea 25293; KEGG R00754; MetaNetX MNXR95725.
- 6-Phospho-beta-D-glucosyl-(1,4)-D-glucose + H2O → D-Glucose 6-phosphate + D-glucose in the cytosol. 6-phospho-beta-glucosidase (EC 3.2.1.86), encoded by OGW_RS16090 or OGW_RS07775 or OGW_RS13105 or OGW_RS08980 or OGW_RS16530 or OGW_RS07245 or OGW_RS07780 or OGW_RS13120. MetaNetX MNXR93692.
- beta D-glucose ⇌ D-glucose in the cytosol. aldose 1-epimerase (glucose), reversible (EC 5.1.3.3), encoded by OGW_RS12780 or OGW_RS12935 or OGW_RS09515 or OGW_RS18775. MetaNetX MNXR93728.
- ATP + D-glucose → ADP + D-Glucose 6-phosphate + H+ in the cytosol. Hexokinase (D-Glucose:ATP) (EC 2.7.1.1, 2.7.1.2), encoded by OGW_RS06905. Rhea 17828; KEGG R00299; MetaNetX MNXR100612.
- D-Glycerate 2-phosphate ⇌ H2O + Phosphoenolpyruvate in the cytosol. Enolase (EC 4.2.1.11), encoded by 1138892.3.415_3.peg. Rhea 10167; KEGG R00658; MetaNetX MNXR97932.
- ADP + H+ + Phosphoenolpyruvate → ATP + Pyruvate in the cytosol. Pyruvate Kinase (EC 2.7.1.40), encoded by 1138892.3.1788_36.peg. Rhea 18160; KEGG R00200; MetaNetX MNXR103371.
- L-lactate + NAD+ ⇌ H+ + NADH + Pyruvate in the cytosol. L-Lactate Dehydrogenase (EC 1.1.1.27), encoded by OGW_RS10675 or OGW_RS18135. Rhea 23447; KEGG R00703; MetaNetX MNXR101040.
- ATP + D-Fructose 1-phosphate → ADP + D-Fructose 1,6-bisphosphate + H+ in the cytosol. fructose-1-phosphate kinase (EC 2.7.1.56), encoded by (OGW_RS12210 or OGW_RS06465) and (OGW_RS18600 or OGW_RS12210). MetaNetX MNXR2301.
- ATP + beta D-glucose → ADP + beta-D-glucose 6-phosphate + H+ in the cytosol. ATPD-glucose 6-phosphotransferase (EC 2.7.1.1), encoded by OGW_RS06905. MetaNetX MNXR5673.
- ATP + D-Tagatose 6-phosphate → ADP + H+ + D-Tagatose 1,6-biphosphate in the cytosol. Phosphofructokinase (EC 2.7.1.11), encoded by ((OGW_RS12210 or OGW_RS06465) and (OGW_RS18600 or OGW_RS12210)) or OGW_RS14805. MetaNetX MNXR4173.
- D-Glycerate 2-phosphate ⇌ 3-Phospho-D-glycerate in the cytosol. Phosphoglycerate Mutase (EC 5.4.2.1, 5.4.2.11, 5.4.2.12), encoded by 1138892.3.1722_33.peg or 1138892.3.2626_33.peg or 1138892.3.33_33.peg or 1138892.3.554_33.peg. Rhea 15904; KEGG R01518; MetaNetX MNXR102547.

Genes: OGW_RS08980, OGW_RS16530, OGW_RS16090, OGW_RS07775, OGW_RS13105, OGW_RS07245, OGW_RS13120, OGW_RS07780, OGW_RS13765, 1138892.3.415_3.peg, 1138892.3.1451_5.peg, 1138892.3.2018_5.peg, 1138892.3.446_9.peg, OGW_RS12210, OGW_RS06465, OGW_RS18600, OGW_RS07025, OGW_RS12780, OGW_RS12935, OGW_RS09515, OGW_RS18775, 1138892.3.1029_11.peg, 1138892.3.418_11.peg, OGW_RS06905, OGW_RS10675, OGW_RS18135, OGW_RS11390, OGW_RS11385, OGW_RS09410, 1138892.3.1789_22.peg, OGW_RS14805, 1138892.3.189_27.peg, 1138892.3.417_30.peg, 1138892.3.1722_33.peg, 1138892.3.2626_33.peg, 1138892.3.33_33.peg, 1138892.3.554_33.peg, OGW_RS07765, OGW_RS17675, OGW_RS12930, OGW_RS15995, OGW_RS18770, OGW_RS08845, 1138892.3.1788_36.peg, 1138892.3.416_45.peg